Drug metabolism - cytochrome P450 in Streptococcus gallolyticus
Subsystem of 315405.105 (emmamglass/ProbioticsAndWomensHealth), a genome-scale metabolic model of Streptococcus gallolyticus. It holds 4 reactions and 4 genes.
The model file names no subsystems; reactions are grouped by the subsystem or pathway that their identifiers have in BiGG, VMH, KEGG or MetaCyc, so a group may be only a fragment of its pathway.
The model names genes by KEGG entries, such as hcs:FF32_02025. These are probably homologs, not this organism's own genes.

- Aldophosphamide + GSH <-> 4-Glutathionyl cyclophosphamide + H2O in the cytosol. 4-Glutathionyl Cyclophosphamide Hydrolase (EC 2.5.1.18), encoded by hcs:FF32_02025 or sar:SAR0971.
- 2-Phenyl-1,3-propanediol monocarbamate + NAD <-> 3-Carbamoyl-2-phenylpropionaldehyde + NADH + H+ in the cytosol. 2-phenyl-1,3-propanediol monocarbamate:NAD+ oxidoreductase (EC 1.1.1.1), encoded by bcz:BCE33L3221 or sga:GALLO_1932.
- 4-Hydroxy-5-phenyltetrahydro-1,3-oxazin-2-one + NAD -> 5-Phenyl-1,3-oxazinane-2,4-dione + NADH + H+ in the cytosol. 4-hydroxy-5-phenyltetrahydro-1,3-oxazin-2-one:NAD+ oxidoreductase (EC 1.1.1.1), encoded by bcz:BCE33L3221 or sga:GALLO_1932.
- NADH + H+ + Aldophosphamide <-> Alcophosphamide + NAD in the cytosol. alcophosphamide:NAD+ oxidoreductase (EC 1.1.1.1), encoded by bcz:BCE33L3221 or sga:GALLO_1932.

Genes: hcs:FF32_02025, sar:SAR0971, bcz:BCE33L3221, sga:GALLO_1932